# Metabolic pathways - Novosphingobium sp. P6W (part 1 of 9)
KEGG pathway nov01100
Organism: Novosphingobium sp. P6W (Prokaryotes > Bacteria > Alphaproteobacteria > Novosphingobium)
The steps and any description are KEGG's general ones. This genome's genes are matched to them by orthology.
Only part of this genome's gene assignments is listed here.
Class: Pathway map

[Fatty acid biosynthesis, elongation (module M00083, complete in this genome)]
(1) Acetyl-[acyl-carrier protein] + Malonyl-[acyl-carrier protein] <=> Acetoacetyl-[acp]. Acetyl-[acyl-carrier protein] + Malonyl-[acyl-carrier protein] <=> Acetoacetyl-[acp] + CO2 + Acyl-carrier protein (R04355, EC 2.3.1.179). Catalysed by 3-oxoacyl-[acyl-carrier-protein] synthase II: fabF (TQ38_006700).
(2) Acetoacetyl-[acp] <=> (3R)-3-Hydroxybutanoyl-[acyl-carrier protein]. (3R)-3-Hydroxybutanoyl-[acyl-carrier protein] + NADP+ <=> Acetoacetyl-[acp] + NADPH + H+ (R04533, EC 1.1.1.100). Catalysed by 3-oxoacyl-[acyl-carrier protein] reductase: TQ38_008490, TQ38_010885, fabG (TQ38_011450), TQ38_017225, TQ38_019125, TQ38_020305, TQ38_020575, TQ38_023395, TQ38_023930, TQ38_025815.
(3) (3R)-3-Hydroxybutanoyl-[acyl-carrier protein] <=> But-2-enoyl-[acyl-carrier protein]. (3R)-3-Hydroxybutanoyl-[acyl-carrier protein] <=> But-2-enoyl-[acyl-carrier protein] + H2O (R04428, EC 4.2.1.59). Catalysed by 3-hydroxyacyl-[acyl-carrier-protein] dehydratase: fabZ (TQ38_012105).
(4) But-2-enoyl-[acyl-carrier protein] <=> Butyryl-[acp]. Butyryl-[acp] + NAD+ <=> But-2-enoyl-[acyl-carrier protein] + NADH + H+ (R04429, EC 1.3.1.9). Catalysed by enoyl-[acyl-carrier protein] reductase I: TQ38_000390; enoyl-[acyl-carrier protein] reductase II: TQ38_002855. Alternatively: Butyryl-[acp] + NADP+ <=> But-2-enoyl-[acyl-carrier protein] + NADPH + H+ (R04430, EC 1.3.1.10). Catalysed by enoyl-[acyl-carrier protein] reductase I: TQ38_000390.
(5) Butyryl-[acp] + Malonyl-[acyl-carrier protein] <=> 3-Oxohexanoyl-[acp]. Butyryl-[acp] + Malonyl-[acyl-carrier protein] <=> 3-Oxohexanoyl-[acp] + CO2 + Acyl-carrier protein (R04952, EC 2.3.1.179). Catalysed by 3-oxoacyl-[acyl-carrier-protein] synthase II: fabF.
(6) 3-Oxohexanoyl-[acp] <=> (3R)-3-Hydroxyhexanoyl-[acyl-carrier protein]. (3R)-3-Hydroxyhexanoyl-[acyl-carrier protein] + NADP+ <=> 3-Oxohexanoyl-[acp] + NADPH + H+ (R04953, EC 1.1.1.100). Catalysed by 3-oxoacyl-[acyl-carrier protein] reductase: TQ38_008490, TQ38_010885, fabG, TQ38_017225, TQ38_019125, TQ38_020305, TQ38_020575, TQ38_023395, TQ38_023930, TQ38_025815.
(7) (3R)-3-Hydroxyhexanoyl-[acyl-carrier protein] <=> trans-Hex-2-enoyl-[acp]. (3R)-3-Hydroxyhexanoyl-[acyl-carrier protein] <=> trans-Hex-2-enoyl-[acp] + H2O (R04954, EC 4.2.1.59). Catalysed by 3-hydroxyacyl-[acyl-carrier-protein] dehydratase: fabZ.
(8) trans-Hex-2-enoyl-[acp] <=> Hexanoyl-[acp]. Hexanoyl-[acp] + NAD+ <=> trans-Hex-2-enoyl-[acp] + NADH + H+ (R04955, EC 1.3.1.9). Catalysed by enoyl-[acyl-carrier protein] reductase I: TQ38_000390; enoyl-[acyl-carrier protein] reductase II: TQ38_002855. Alternatively: Hexanoyl-[acp] + NADP+ <=> trans-Hex-2-enoyl-[acp] + NADPH + H+ (R04956, EC 1.3.1.10). Catalysed by enoyl-[acyl-carrier protein] reductase I: TQ38_000390.
(9) Hexanoyl-[acp] + Malonyl-[acyl-carrier protein] <=> 3-Oxooctanoyl-[acp]. Hexanoyl-[acp] + Malonyl-[acyl-carrier protein] <=> 3-Oxooctanoyl-[acp] + CO2 + Acyl-carrier protein (R04957, EC 2.3.1.179). Catalysed by 3-oxoacyl-[acyl-carrier-protein] synthase II: fabF.
(10) 3-Oxooctanoyl-[acp] <=> (3R)-3-Hydroxyoctanoyl-[acyl-carrier protein]. (3R)-3-Hydroxyoctanoyl-[acyl-carrier protein] + NADP+ <=> 3-Oxooctanoyl-[acp] + NADPH + H+ (R04536, EC 1.1.1.100). Catalysed by 3-oxoacyl-[acyl-carrier protein] reductase: TQ38_008490, TQ38_010885, fabG, TQ38_017225, TQ38_019125, TQ38_020305, TQ38_020575, TQ38_023395, TQ38_023930, TQ38_025815.
(11) (3R)-3-Hydroxyoctanoyl-[acyl-carrier protein] <=> trans-Oct-2-enoyl-[acp]. (3R)-3-Hydroxyoctanoyl-[acyl-carrier protein] <=> trans-Oct-2-enoyl-[acp] + H2O (R04537, EC 4.2.1.59). Catalysed by 3-hydroxyacyl-[acyl-carrier-protein] dehydratase: fabZ.
(12) trans-Oct-2-enoyl-[acp] <=> Octanoyl-[acp]. Octanoyl-[acp] + NAD+ <=> trans-Oct-2-enoyl-[acp] + NADH + H+ (R04958, EC 1.3.1.9). Catalysed by enoyl-[acyl-carrier protein] reductase I: TQ38_000390; enoyl-[acyl-carrier protein] reductase II: TQ38_002855. Alternatively: Octanoyl-[acp] + NADP+ <=> trans-Oct-2-enoyl-[acp] + NADPH + H+ (R04959, EC 1.3.1.10). Catalysed by enoyl-[acyl-carrier protein] reductase I: TQ38_000390.
(13) Octanoyl-[acp] + Malonyl-[acyl-carrier protein] <=> 3-Oxodecanoyl-[acp]. Octanoyl-[acp] + Malonyl-[acyl-carrier protein] <=> 3-Oxodecanoyl-[acp] + CO2 + Acyl-carrier protein (R04960, EC 2.3.1.179). Catalysed by 3-oxoacyl-[acyl-carrier-protein] synthase II: fabF.
(14) 3-Oxodecanoyl-[acp] <=> (3R)-3-Hydroxydecanoyl-[acyl-carrier protein]. (3R)-3-Hydroxydecanoyl-[acyl-carrier protein] + NADP+ <=> 3-Oxodecanoyl-[acp] + NADPH (R04534, EC 1.1.1.100). Catalysed by 3-oxoacyl-[acyl-carrier protein] reductase: TQ38_008490, TQ38_010885, fabG, TQ38_017225, TQ38_019125, TQ38_020305, TQ38_020575, TQ38_023395, TQ38_023930, TQ38_025815.
(15) (3R)-3-Hydroxydecanoyl-[acyl-carrier protein] <=> trans-Dec-2-enoyl-[acp]. (3R)-3-Hydroxydecanoyl-[acyl-carrier protein] <=> trans-Dec-2-enoyl-[acp] + H2O (R04535, EC 4.2.1.59). Catalysed by 3-hydroxyacyl-[acyl-carrier-protein] dehydratase: fabZ.
(16) trans-Dec-2-enoyl-[acp] <=> Decanoyl-[acp]. Decanoyl-[acp] + NAD+ <=> trans-Dec-2-enoyl-[acp] + NADH + H+ (R04961, EC 1.3.1.9). Catalysed by enoyl-[acyl-carrier protein] reductase I: TQ38_000390; enoyl-[acyl-carrier protein] reductase II: TQ38_002855. Alternatively: Decanoyl-[acp] + NADP+ <=> trans-Dec-2-enoyl-[acp] + NADPH + H+ (R04962, EC 1.3.1.10). Catalysed by enoyl-[acyl-carrier protein] reductase I: TQ38_000390.
(17) Decanoyl-[acp] + Malonyl-[acyl-carrier protein] <=> 3-Oxododecanoyl-[acp]. Decanoyl-[acp] + Malonyl-[acyl-carrier protein] <=> 3-Oxododecanoyl-[acp] + CO2 + Acyl-carrier protein (R04963, EC 2.3.1.179). Catalysed by 3-oxoacyl-[acyl-carrier-protein] synthase II: fabF.
(18) 3-Oxododecanoyl-[acp] <=> (3R)-3-Hydroxydodecanoyl-[acyl-carrier protein]. (3R)-3-Hydroxydodecanoyl-[acyl-carrier protein] + NADP+ <=> 3-Oxododecanoyl-[acp] + NADPH + H+ (R04964, EC 1.1.1.100). Catalysed by 3-oxoacyl-[acyl-carrier protein] reductase: TQ38_008490, TQ38_010885, fabG, TQ38_017225, TQ38_019125, TQ38_020305, TQ38_020575, TQ38_023395, TQ38_023930, TQ38_025815.
(19) (3R)-3-Hydroxydodecanoyl-[acyl-carrier protein] <=> trans-Dodec-2-enoyl-[acp]. (3R)-3-Hydroxydodecanoyl-[acyl-carrier protein] <=> trans-Dodec-2-enoyl-[acp] + H2O (R04965, EC 4.2.1.59). Catalysed by 3-hydroxyacyl-[acyl-carrier-protein] dehydratase: fabZ.
(20) trans-Dodec-2-enoyl-[acp] <=> Dodecanoyl-[acyl-carrier protein]. Dodecanoyl-[acyl-carrier protein] + NAD+ <=> trans-Dodec-2-enoyl-[acp] + NADH + H+ (R04724, EC 1.3.1.9). Catalysed by enoyl-[acyl-carrier protein] reductase I: TQ38_000390; enoyl-[acyl-carrier protein] reductase II: TQ38_002855. Alternatively: Dodecanoyl-[acyl-carrier protein] + NADP+ <=> trans-Dodec-2-enoyl-[acp] + NADPH + H+ (R04725, EC 1.3.1.10). Catalysed by enoyl-[acyl-carrier protein] reductase I: TQ38_000390.
(21) Dodecanoyl-[acyl-carrier protein] + Malonyl-[acyl-carrier protein] <=> 3-Oxotetradecanoyl-[acp]. Dodecanoyl-[acyl-carrier protein] + Malonyl-[acyl-carrier protein] <=> 3-Oxotetradecanoyl-[acp] + CO2 + Acyl-carrier protein (R04726, EC 2.3.1.179). Catalysed by 3-oxoacyl-[acyl-carrier-protein] synthase II: fabF.
(22) 3-Oxotetradecanoyl-[acp] <=> (3R)-3-Hydroxytetradecanoyl-[acyl-carrier protein]. (3R)-3-Hydroxytetradecanoyl-[acyl-carrier protein] + NADP+ <=> 3-Oxotetradecanoyl-[acp] + NADPH + H+ (R04566, EC 1.1.1.100). Catalysed by 3-oxoacyl-[acyl-carrier protein] reductase: TQ38_008490, TQ38_010885, fabG, TQ38_017225, TQ38_019125, TQ38_020305, TQ38_020575, TQ38_023395, TQ38_023930, TQ38_025815.
(23) (3R)-3-Hydroxytetradecanoyl-[acyl-carrier protein] <=> trans-Tetradec-2-enoyl-[acp]. (3R)-3-Hydroxytetradecanoyl-[acyl-carrier protein] <=> trans-Tetradec-2-enoyl-[acp] + H2O (R04568, EC 4.2.1.59). Catalysed by 3-hydroxyacyl-[acyl-carrier-protein] dehydratase: fabZ.
(24) trans-Tetradec-2-enoyl-[acp] <=> Tetradecanoyl-[acp]. Tetradecanoyl-[acp] + NAD+ <=> trans-Tetradec-2-enoyl-[acp] + NADH + H+ (R04966, EC 1.3.1.9). Catalysed by enoyl-[acyl-carrier protein] reductase I: TQ38_000390; enoyl-[acyl-carrier protein] reductase II: TQ38_002855. Alternatively: Tetradecanoyl-[acp] + NADP+ <=> trans-Tetradec-2-enoyl-[acp] + NADPH + H+ (R04967, EC 1.3.1.10). Catalysed by enoyl-[acyl-carrier protein] reductase I: TQ38_000390.
(25) Tetradecanoyl-[acp] + Malonyl-[acyl-carrier protein] <=> 3-Oxohexadecanoyl-[acp]. Tetradecanoyl-[acp] + Malonyl-[acyl-carrier protein] <=> 3-Oxohexadecanoyl-[acp] + CO2 + Acyl-carrier protein (R04968, EC 2.3.1.179). Catalysed by 3-oxoacyl-[acyl-carrier-protein] synthase II: fabF.
(26) 3-Oxohexadecanoyl-[acp] <=> (3R)-3-Hydroxypalmitoyl-[acyl-carrier protein]. (3R)-3-Hydroxypalmitoyl-[acyl-carrier protein] + NADP+ <=> 3-Oxohexadecanoyl-[acp] + NADPH + H+ (R04543, EC 1.1.1.100). Catalysed by 3-oxoacyl-[acyl-carrier protein] reductase: TQ38_008490, TQ38_010885, fabG, TQ38_017225, TQ38_019125, TQ38_020305, TQ38_020575, TQ38_023395, TQ38_023930, TQ38_025815.
(27) (3R)-3-Hydroxypalmitoyl-[acyl-carrier protein] <=> trans-Hexadec-2-enoyl-[acp]. (3R)-3-Hydroxypalmitoyl-[acyl-carrier protein] <=> trans-Hexadec-2-enoyl-[acp] + H2O (R04544, EC 4.2.1.59). Catalysed by 3-hydroxyacyl-[acyl-carrier-protein] dehydratase: fabZ.
(28) trans-Hexadec-2-enoyl-[acp] <=> Hexadecanoyl-[acp]. Hexadecanoyl-[acp] + NAD+ <=> trans-Hexadec-2-enoyl-[acp] + NADH + H+ (R04969, EC 1.3.1.9). Catalysed by enoyl-[acyl-carrier protein] reductase I: TQ38_000390; enoyl-[acyl-carrier protein] reductase II: TQ38_002855. Alternatively: Hexadecanoyl-[acp] + NADP+ <=> trans-Hexadec-2-enoyl-[acp] + NADPH + H+ (R04970, EC 1.3.1.10). Catalysed by enoyl-[acyl-carrier protein] reductase I: TQ38_000390.

[beta-Oxidation (module M00087, complete in this genome)]
(1) Palmitoyl-CoA <=> trans-Hexadec-2-enoyl-CoA. Palmitoyl-CoA + FAD <=> trans-Hexadec-2-enoyl-CoA + FADH2 (R01279, EC 1.3.8.7, 1.3.8.8). Catalysed by acyl-CoA dehydrogenase: TQ38_005865, TQ38_015250, TQ38_024500, TQ38_027030, TQ38_027370; long-chain-acyl-CoA dehydrogenase: TQ38_024450.
(2) trans-Hexadec-2-enoyl-CoA <=> (S)-3-Hydroxyhexadecanoyl-CoA. (S)-3-Hydroxyhexadecanoyl-CoA <=> trans-Hexadec-2-enoyl-CoA + H2O (R04738, EC 4.2.1.17). Catalysed by enoyl-CoA hydratase: TQ38_006900.
(3) (S)-3-Hydroxyhexadecanoyl-CoA <=> 3-Oxopalmitoyl-CoA. (S)-3-Hydroxyhexadecanoyl-CoA + NAD+ <=> 3-Oxopalmitoyl-CoA + NADH + H+ (R04737, EC 1.1.1.35). Catalysed by 3-hydroxyacyl-CoA dehydrogenase: TQ38_012860.
(4) 3-Oxopalmitoyl-CoA <=> Tetradecanoyl-CoA + Acetyl-CoA. Tetradecanoyl-CoA + Acetyl-CoA <=> CoA + 3-Oxopalmitoyl-CoA (R03991, EC 2.3.1.16). Catalysed by acetyl-CoA acyltransferase: TQ38_027195, TQ38_012865, TQ38_024515, TQ38_027235.
(5) Tetradecanoyl-CoA <=> trans-Tetradec-2-enoyl-CoA. Tetradecanoyl-CoA + FAD <=> trans-Tetradec-2-enoyl-CoA + FADH2 (R03990, EC 1.3.8.7, 1.3.8.8). Catalysed by acyl-CoA dehydrogenase: TQ38_005865, TQ38_015250, TQ38_024500, TQ38_027030, TQ38_027370; long-chain-acyl-CoA dehydrogenase: TQ38_024450.
(6) trans-Tetradec-2-enoyl-CoA <=> (S)-3-Hydroxytetradecanoyl-CoA. (S)-3-Hydroxytetradecanoyl-CoA <=> trans-Tetradec-2-enoyl-CoA + H2O (R04740, EC 4.2.1.17). Catalysed by enoyl-CoA hydratase: TQ38_006900.
(7) (S)-3-Hydroxytetradecanoyl-CoA <=> 3-Oxotetradecanoyl-CoA. (S)-3-Hydroxytetradecanoyl-CoA + NAD+ <=> 3-Oxotetradecanoyl-CoA + NADH (R04739, EC 1.1.1.35). Catalysed by 3-hydroxyacyl-CoA dehydrogenase: TQ38_012860.
(8) 3-Oxotetradecanoyl-CoA <=> Lauroyl-CoA + Acetyl-CoA. Lauroyl-CoA + Acetyl-CoA <=> CoA + 3-Oxotetradecanoyl-CoA (R03858, EC 2.3.1.16). Catalysed by acetyl-CoA acyltransferase: TQ38_027195, TQ38_012865, TQ38_024515, TQ38_027235.
(9) Lauroyl-CoA <=> 2-trans-Dodecenoyl-CoA. Lauroyl-CoA + FAD <=> 2-trans-Dodecenoyl-CoA + FADH2 (R03857, EC 1.3.8.7, 1.3.8.8). Catalysed by acyl-CoA dehydrogenase: TQ38_005865, TQ38_015250, TQ38_024500, TQ38_027030, TQ38_027370; long-chain-acyl-CoA dehydrogenase: TQ38_024450.
(10) 2-trans-Dodecenoyl-CoA <=> (S)-3-Hydroxydodecanoyl-CoA. (S)-3-Hydroxydodecanoyl-CoA <=> 2-trans-Dodecenoyl-CoA + H2O (R04170, EC 4.2.1.17). Catalysed by enoyl-CoA hydratase: TQ38_006900.
(11) (S)-3-Hydroxydodecanoyl-CoA <=> 3-Oxododecanoyl-CoA. (S)-3-Hydroxydodecanoyl-CoA + NAD+ <=> 3-Oxododecanoyl-CoA + NADH + H+ (R04741, EC 1.1.1.35). Catalysed by 3-hydroxyacyl-CoA dehydrogenase: TQ38_012860.
(12) 3-Oxododecanoyl-CoA <=> Decanoyl-CoA + Acetyl-CoA. Decanoyl-CoA + Acetyl-CoA <=> CoA + 3-Oxododecanoyl-CoA (R04742, EC 2.3.1.16). Catalysed by acetyl-CoA acyltransferase: TQ38_027195, TQ38_012865, TQ38_024515, TQ38_027235.
(13) Decanoyl-CoA <=> trans-Dec-2-enoyl-CoA. Decanoyl-CoA + FAD <=> trans-Dec-2-enoyl-CoA + FADH2 (R04754, EC 1.3.8.7, 1.3.8.8). Catalysed by acyl-CoA dehydrogenase: TQ38_005865, TQ38_015250, TQ38_024500, TQ38_027030, TQ38_027370; long-chain-acyl-CoA dehydrogenase: TQ38_024450.
(14) trans-Dec-2-enoyl-CoA <=> (S)-Hydroxydecanoyl-CoA. (S)-Hydroxydecanoyl-CoA <=> trans-Dec-2-enoyl-CoA + H2O (R04744, EC 4.2.1.17). Catalysed by enoyl-CoA hydratase: TQ38_006900.
(15) (S)-Hydroxydecanoyl-CoA <=> 3-Oxodecanoyl-CoA. (S)-Hydroxydecanoyl-CoA + NAD+ <=> 3-Oxodecanoyl-CoA + NADH + H+ (R04743, EC 1.1.1.35). Catalysed by 3-hydroxyacyl-CoA dehydrogenase: TQ38_012860.
(16) 3-Oxodecanoyl-CoA <=> Octanoyl-CoA + Acetyl-CoA. Octanoyl-CoA + Acetyl-CoA <=> CoA + 3-Oxodecanoyl-CoA (R03778, EC 2.3.1.16). Catalysed by acetyl-CoA acyltransferase: TQ38_027195, TQ38_012865, TQ38_024515, TQ38_027235.
(17) Octanoyl-CoA <=> trans-Oct-2-enoyl-CoA. Octanoyl-CoA + FAD <=> trans-Oct-2-enoyl-CoA + FADH2 (R03777, EC 1.3.8.7, 1.3.8.8). Catalysed by acyl-CoA dehydrogenase: TQ38_005865, TQ38_015250, TQ38_024500, TQ38_027030, TQ38_027370; long-chain-acyl-CoA dehydrogenase: TQ38_024450.
(18) trans-Oct-2-enoyl-CoA <=> (S)-3-Hydroxyoctanoyl-CoA. (S)-3-Hydroxyoctanoyl-CoA <=> trans-Oct-2-enoyl-CoA + H2O (R04746, EC 4.2.1.17). Catalysed by enoyl-CoA hydratase: TQ38_006900.
(19) (S)-3-Hydroxyoctanoyl-CoA <=> 3-Oxooctanoyl-CoA. (S)-3-Hydroxyoctanoyl-CoA + NAD+ <=> 3-Oxooctanoyl-CoA + NADH + H+ (R04745, EC 1.1.1.35). Catalysed by 3-hydroxyacyl-CoA dehydrogenase: TQ38_012860.
(20) 3-Oxooctanoyl-CoA <=> Hexanoyl-CoA + Acetyl-CoA. Hexanoyl-CoA + Acetyl-CoA <=> CoA + 3-Oxooctanoyl-CoA (R04747, EC 2.3.1.16). Catalysed by acetyl-CoA acyltransferase: TQ38_027195, TQ38_012865, TQ38_024515, TQ38_027235.
(21) Hexanoyl-CoA <=> trans-Hex-2-enoyl-CoA. Hexanoyl-CoA + FAD <=> trans-Hex-2-enoyl-CoA + FADH2 (R04751, EC 1.3.8.7, 1.3.8.8). Catalysed by acyl-CoA dehydrogenase: TQ38_005865, TQ38_015250, TQ38_024500, TQ38_027030, TQ38_027370; long-chain-acyl-CoA dehydrogenase: TQ38_024450.
(22) trans-Hex-2-enoyl-CoA <=> (S)-Hydroxyhexanoyl-CoA. (S)-Hydroxyhexanoyl-CoA <=> trans-Hex-2-enoyl-CoA + H2O (R04749, EC 4.2.1.17). Catalysed by enoyl-CoA hydratase: TQ38_006900.
(23) (S)-Hydroxyhexanoyl-CoA <=> 3-Oxohexanoyl-CoA. (S)-Hydroxyhexanoyl-CoA + NAD+ <=> 3-Oxohexanoyl-CoA + NADH + H+ (R04748, EC 1.1.1.35). Catalysed by 3-hydroxyacyl-CoA dehydrogenase: TQ38_012860.
(24) 3-Oxohexanoyl-CoA <=> Butanoyl-CoA + Acetyl-CoA. Acetyl-CoA + Butanoyl-CoA <=> CoA + 3-Oxohexanoyl-CoA (R01177, EC 2.3.1.16, 2.3.1.9). Catalysed by acetyl-CoA C-acetyltransferase: TQ38_008195, TQ38_010715, TQ38_011180, TQ38_023000, TQ38_026785, TQ38_027195, TQ38_027525, TQ38_028120; acetyl-CoA acyltransferase: TQ38_027195, TQ38_012865, TQ38_024515, TQ38_027235.
(25) Butanoyl-CoA <=> Crotonoyl-CoA. Butanoyl-CoA + FAD <=> FADH2 + Crotonoyl-CoA (R01175, EC 1.3.8.7). Catalysed by acyl-CoA dehydrogenase: TQ38_005865, TQ38_015250, TQ38_024500, TQ38_027030, TQ38_027370.
(26) Crotonoyl-CoA <=> (S)-3-Hydroxybutanoyl-CoA. (S)-3-Hydroxybutanoyl-CoA <=> Crotonoyl-CoA + H2O (R03026, EC 4.2.1.17). Catalysed by enoyl-CoA hydratase: TQ38_006900.
(27) (S)-3-Hydroxybutanoyl-CoA <=> Acetoacetyl-CoA. (S)-3-Hydroxybutanoyl-CoA + NAD+ <=> Acetoacetyl-CoA + NADH + H+ (R01975, EC 1.1.1.35). Catalysed by 3-hydroxyacyl-CoA dehydrogenase: TQ38_012860.
(28) Acetoacetyl-CoA <=> Acetyl-CoA. 2 Acetyl-CoA <=> CoA + Acetoacetyl-CoA (R00238, EC 2.3.1.16, 2.3.1.9). Catalysed by acetyl-CoA C-acetyltransferase: TQ38_008195, TQ38_010715, TQ38_011180, TQ38_023000, TQ38_026785, TQ38_027195, TQ38_027525, TQ38_028120; acetyl-CoA acyltransferase: TQ38_027195, TQ38_012865, TQ38_024515, TQ38_027235.

[Citrate cycle (TCA cycle, Krebs cycle) (module M00009, complete in this genome)]
(1) Acetyl-CoA + Oxaloacetate <=> Citrate. Citrate + CoA <=> Acetyl-CoA + H2O + Oxaloacetate (R00351, EC 2.3.3.1, 2.3.3.5). Catalysed by citrate synthase: gltA (TQ38_008345); 2-methylcitrate synthase: TQ38_026865.
(2) Citrate <=> Isocitrate. Citrate <=> cis-Aconitate + H2O (R01325, EC 4.2.1.3). Catalysed by aconitate hydratase 2 / 2-methylisocitrate dehydratase: TQ38_017775; aconitate hydratase A / 2-methylisocitrate dehydratase: acnA (TQ38_015730), acnA (TQ38_026875). Then: Isocitrate <=> cis-Aconitate + H2O (R01900, EC 4.2.1.3). Catalysed by aconitate hydratase 2 / 2-methylisocitrate dehydratase: TQ38_017775; aconitate hydratase A / 2-methylisocitrate dehydratase: acnA. Alternatively: Citrate <=> Isocitrate (R01324, EC 4.2.1.3). Catalysed by aconitate hydratase 2 / 2-methylisocitrate dehydratase: TQ38_017775; aconitate hydratase A / 2-methylisocitrate dehydratase: acnA.
(3) Isocitrate <=> 2-Oxoglutarate. Isocitrate + NADP+ <=> Oxalosuccinate + NADPH + H+ (R01899, EC 1.1.1.42). Catalysed by isocitrate dehydrogenase: TQ38_011620. Then: Oxalosuccinate <=> 2-Oxoglutarate + CO2 (R00268, EC 1.1.1.42). Catalysed by isocitrate dehydrogenase: TQ38_011620. Alternatively: Isocitrate + NADP+ <=> 2-Oxoglutarate + CO2 + NADPH + H+ (R00267, EC 1.1.1.42). Catalysed by isocitrate dehydrogenase: TQ38_011620.
(4) 2-Oxoglutarate + Enzyme N6-(lipoyl)lysine => [Dihydrolipoyllysine-residue succinyltransferase] S-succinyldihydrolipoyllysine. 2-Oxoglutarate + Thiamin diphosphate <=> 3-Carboxy-1-hydroxypropyl-ThPP + CO2 (R00621, EC 1.2.4.2). Catalysed by 2-oxoglutarate dehydrogenase E1 component: sucA (TQ38_013355). Then: 3-Carboxy-1-hydroxypropyl-ThPP + Enzyme N6-(lipoyl)lysine <=> [Dihydrolipoyllysine-residue succinyltransferase] S-succinyldihydrolipoyllysine + Thiamin diphosphate (R03316, EC 1.2.4.2). Catalysed by 2-oxoglutarate dehydrogenase E1 component: sucA. Alternatively: 2-Oxoglutarate + Enzyme N6-(lipoyl)lysine <=> [Dihydrolipoyllysine-residue succinyltransferase] S-succinyldihydrolipoyllysine + CO2 (R01700, EC 1.2.4.2). Catalysed by 2-oxoglutarate dehydrogenase E1 component: sucA.
(5) [Dihydrolipoyllysine-residue succinyltransferase] S-succinyldihydrolipoyllysine => Succinyl-CoA + Enzyme N6-(dihydrolipoyl)lysine. Succinyl-CoA + Enzyme N6-(dihydrolipoyl)lysine <=> CoA + [Dihydrolipoyllysine-residue succinyltransferase] S-succinyldihydrolipoyllysine (R02570, EC 2.3.1.61). Catalysed by 2-oxoglutarate dehydrogenase E2 component (dihydrolipoamide succinyltransferase): TQ38_013360.
(6) Enzyme N6-(dihydrolipoyl)lysine <=> Enzyme N6-(lipoyl)lysine. Enzyme N6-(dihydrolipoyl)lysine + NAD+ <=> Enzyme N6-(lipoyl)lysine + NADH + H+ (R07618, EC 1.8.1.4). Catalysed by dihydrolipoyl dehydrogenase: lpdA (TQ38_009595), lpdA (TQ38_013365), lpdA (TQ38_019905), lpdA (TQ38_019950).
- Alternative to steps 4-5: 2-Oxoglutarate <=> Succinyl-CoA. 2 Reduced ferredoxin + Succinyl-CoA + CO2 + 2 H+ <=> 2 Oxidized ferredoxin + 2-Oxoglutarate + CoA (R01197, EC 1.2.7.11, 1.2.7.3). Catalysed by 2-oxoglutarate/2-oxoacid ferredoxin oxidoreductase subunit alpha: TQ38_010605; 2-oxoglutarate/2-oxoacid ferredoxin oxidoreductase subunit beta: TQ38_010600.
(7) Succinyl-CoA <=> Succinate. ATP + Succinate + CoA <=> ADP + Orthophosphate + Succinyl-CoA (R00405, EC 6.2.1.5). Catalysed by succinyl-CoA synthetase alpha subunit: TQ38_013350; succinyl-CoA synthetase beta subunit: TQ38_000905. Alternatively: Succinyl-CoA + Acetate <=> Acetyl-CoA + Succinate (R10343, EC 2.8.3.18). Catalysed by succinyl-CoA:acetate CoA-transferase: TQ38_024290, TQ38_027785.
(8) Succinate <=> Fumarate. Quinone + Succinate <=> Hydroquinone + Fumarate (R02164, EC 1.3.5.1). Catalysed by succinate dehydrogenase flavoprotein subunit: TQ38_011715; succinate dehydrogenase iron-sulfur subunit: TQ38_010890; succinate dehydrogenase cytochrome b subunit: sdhC (TQ38_011725); succinate dehydrogenase membrane anchor subunit: sdhD (TQ38_011720).
(9) Fumarate <=> (S)-Malate. (S)-Malate <=> Fumarate + H2O (R01082, EC 4.2.1.2). Catalysed by fumarate hydratase, class I: TQ38_000725; fumarate hydratase, class II: fumC (TQ38_012815).
(10) (S)-Malate <=> Oxaloacetate. (S)-Malate + NAD+ <=> Oxaloacetate + NADH + H+ (R00342, EC 1.1.1.37). Catalysed by malate dehydrogenase: mdh (TQ38_013345).

[Valine/isoleucine biosynthesis, pyruvate => valine / 2-oxobutanoate => isoleucine (module M00019, complete in this genome)]
(1) Pyruvate <=> (S)-2-Acetolactate. (S)-2-Acetolactate + CO2 <=> 2 Pyruvate (R00226, EC 2.2.1.6). Catalysed by acetolactate synthase I/II/III large subunit: TQ38_008020, ilvB (TQ38_010180), TQ38_015260, TQ38_019610; acetolactate synthase I/III small subunit: TQ38_010185.
(2) (S)-2-Acetolactate <=> 3-Hydroxy-3-methyl-2-oxobutanoic acid (R05071, EC 1.1.1.86). Catalysed by ketol-acid reductoisomerase: TQ38_010190.
(3) 3-Hydroxy-3-methyl-2-oxobutanoic acid => (R)-2,3-Dihydroxy-3-methylbutanoate. (R)-2,3-Dihydroxy-3-methylbutanoate + NADP+ <=> 3-Hydroxy-3-methyl-2-oxobutanoic acid + NADPH + H+ (R04440, EC 1.1.1.86). Catalysed by ketol-acid reductoisomerase: TQ38_010190.
- Alternative to steps 2-3: (S)-2-Acetolactate => (R)-2,3-Dihydroxy-3-methylbutanoate. (R)-2,3-Dihydroxy-3-methylbutanoate + NADP+ <=> (S)-2-Acetolactate + NADPH + H+ (R04439, EC 1.1.1.86). Catalysed by ketol-acid reductoisomerase: TQ38_010190.
(4) (R)-2,3-Dihydroxy-3-methylbutanoate <=> 3-Methyl-2-oxobutanoic acid. (R)-2,3-Dihydroxy-3-methylbutanoate <=> 3-Methyl-2-oxobutanoic acid + H2O (R04441, EC 4.2.1.9). Catalysed by dihydroxy-acid dehydratase: TQ38_011340.
(5) 3-Methyl-2-oxobutanoic acid <=> L-Valine. L-Valine + 2-Oxoglutarate <=> 3-Methyl-2-oxobutanoic acid + L-Glutamate (R01214, EC 2.6.1.42). Catalysed by branched-chain amino acid aminotransferase: TQ38_011925, TQ38_020040.
(6) New starting compound: 2-Oxobutanoate <=> (S)-2-Aceto-2-hydroxybutanoate. Pyruvate + 2-Oxobutanoate <=> (S)-2-Aceto-2-hydroxybutanoate + CO2 (R08648, EC 2.2.1.6). Catalysed by acetolactate synthase I/II/III large subunit: TQ38_008020, ilvB, TQ38_015260, TQ38_019610; acetolactate synthase I/III small subunit: TQ38_010185.
(7) (S)-2-Aceto-2-hydroxybutanoate <=> (R)-3-Hydroxy-3-methyl-2-oxopentanoate (R05069, EC 1.1.1.86). Catalysed by ketol-acid reductoisomerase: TQ38_010190.
(8) (R)-3-Hydroxy-3-methyl-2-oxopentanoate => (R)-2,3-Dihydroxy-3-methylpentanoate. (R)-2,3-Dihydroxy-3-methylpentanoate + NADP+ <=> (R)-3-Hydroxy-3-methyl-2-oxopentanoate + NADPH + H+ (R05068, EC 1.1.1.86). Catalysed by ketol-acid reductoisomerase: TQ38_010190.
(9) (R)-2,3-Dihydroxy-3-methylpentanoate <=> (S)-3-Methyl-2-oxopentanoic acid. (R)-2,3-Dihydroxy-3-methylpentanoate <=> (S)-3-Methyl-2-oxopentanoic acid + H2O (R05070, EC 4.2.1.9). Catalysed by dihydroxy-acid dehydratase: TQ38_011340.
(10) (S)-3-Methyl-2-oxopentanoic acid <=> L-Isoleucine. L-Isoleucine + 2-Oxoglutarate <=> (S)-3-Methyl-2-oxopentanoic acid + L-Glutamate (R02199, EC 2.6.1.42). Catalysed by branched-chain amino acid aminotransferase: TQ38_011925, TQ38_020040.

[De novo purine biosynthesis, PRPP + glutamine => IMP (module M00048, complete in this genome)]
(1) 5-Phospho-alpha-D-ribose 1-diphosphate + L-Glutamine <=> 5-Phosphoribosylamine. 5-Phosphoribosylamine + Diphosphate + L-Glutamate <=> L-Glutamine + 5-Phospho-alpha-D-ribose 1-diphosphate + H2O (R01072, EC 2.4.2.14). Catalysed by amidophosphoribosyltransferase: TQ38_011685.
(2) 5-Phosphoribosylamine <=> 5'-Phosphoribosylglycinamide. ATP + 5-Phosphoribosylamine + Glycine <=> ADP + Orthophosphate + 5'-Phosphoribosylglycinamide (R04144, EC 6.3.4.13). Catalysed by phosphoribosylamine---glycine ligase: TQ38_000345.
(3) 5'-Phosphoribosylglycinamide <=> 5'-Phosphoribosyl-N-formylglycinamide. 10-Formyltetrahydrofolate + 5'-Phosphoribosylglycinamide <=> Tetrahydrofolate + 5'-Phosphoribosyl-N-formylglycinamide (R04325, EC 2.1.2.2). Catalysed by phosphoribosylglycinamide formyltransferase 1: TQ38_007280.
(4) 5'-Phosphoribosyl-N-formylglycinamide <=> 2-(Formamido)-N1-(5'-phosphoribosyl)acetamidine. ATP + 5'-Phosphoribosyl-N-formylglycinamide + L-Glutamine + H2O <=> ADP + Orthophosphate + 2-(Formamido)-N1-(5'-phosphoribosyl)acetamidine + L-Glutamate (R04463, EC 6.3.5.3). Catalysed by phosphoribosylformylglycinamidine synthase subunit PurS: TQ38_007320; phosphoribosylformylglycinamidine synthase subunit PurQ / glutaminase: TQ38_007325; phosphoribosylformylglycinamidine synthase subunit PurL: TQ38_010160.
(5) 2-(Formamido)-N1-(5'-phosphoribosyl)acetamidine <=> Aminoimidazole ribotide. ATP + 2-(Formamido)-N1-(5'-phosphoribosyl)acetamidine <=> ADP + Orthophosphate + Aminoimidazole ribotide (R04208, EC 6.3.3.1). Catalysed by phosphoribosylformylglycinamidine cyclo-ligase: TQ38_007285.
(6) Aminoimidazole ribotide <=> 5-Carboxyamino-1-(5-phospho-D-ribosyl)imidazole. ATP + Aminoimidazole ribotide + HCO3- <=> ADP + Orthophosphate + 5-Carboxyamino-1-(5-phospho-D-ribosyl)imidazole (R07404, EC 6.3.4.18). Catalysed by 5-(carboxyamino)imidazole ribonucleotide synthase: TQ38_000835.
(7) 5-Carboxyamino-1-(5-phospho-D-ribosyl)imidazole <=> 1-(5-Phospho-D-ribosyl)-5-amino-4-imidazolecarboxylate (R07405, EC 5.4.99.18). Catalysed by 5-(carboxyamino)imidazole ribonucleotide mutase: purE (TQ38_000840).
(8) 1-(5-Phospho-D-ribosyl)-5-amino-4-imidazolecarboxylate <=> 1-(5'-Phosphoribosyl)-5-amino-4-(N-succinocarboxamide)-imidazole. ATP + 1-(5-Phospho-D-ribosyl)-5-amino-4-imidazolecarboxylate + L-Aspartate <=> ADP + Orthophosphate + 1-(5'-Phosphoribosyl)-5-amino-4-(N-succinocarboxamide)-imidazole (R04591, EC 6.3.2.6). Catalysed by phosphoribosylaminoimidazole-succinocarboxamide synthase: TQ38_011095.
(9) 1-(5'-Phosphoribosyl)-5-amino-4-(N-succinocarboxamide)-imidazole <=> 1-(5'-Phosphoribosyl)-5-amino-4-imidazolecarboxamide. 1-(5'-Phosphoribosyl)-5-amino-4-(N-succinocarboxamide)-imidazole <=> Fumarate + 1-(5'-Phosphoribosyl)-5-amino-4-imidazolecarboxamide (R04559, EC 4.3.2.2). Catalysed by adenylosuccinate lyase: TQ38_012330.
(10) 1-(5'-Phosphoribosyl)-5-amino-4-imidazolecarboxamide <=> 1-(5'-Phosphoribosyl)-5-formamido-4-imidazolecarboxamide. 10-Formyltetrahydrofolate + 1-(5'-Phosphoribosyl)-5-amino-4-imidazolecarboxamide <=> Tetrahydrofolate + 1-(5'-Phosphoribosyl)-5-formamido-4-imidazolecarboxamide (R04560, EC 2.1.2.3). Catalysed by phosphoribosylaminoimidazolecarboxamide formyltransferase / IMP cyclohydrolase: purH (TQ38_016460).
(11) 1-(5'-Phosphoribosyl)-5-formamido-4-imidazolecarboxamide <=> IMP. IMP + H2O <=> 1-(5'-Phosphoribosyl)-5-formamido-4-imidazolecarboxamide (R01127, EC 3.5.4.10). Catalysed by phosphoribosylaminoimidazolecarboxamide formyltransferase / IMP cyclohydrolase: purH.

[Cobalamin biosynthesis, aerobic, uroporphyrinogen III => precorrin 2 => cobyrinate a,c-diamide (module M00925, complete in this genome)]
(1) Uroporphyrinogen III <=> Precorrin 2. 2 S-Adenosyl-L-methionine + Uroporphyrinogen III <=> 2 S-Adenosyl-L-homocysteine + Precorrin 2 (R03194, EC 2.1.1.107). Catalysed by uroporphyrin-III C-methyltransferase / precorrin-2 dehydrogenase / sirohydrochlorin ferrochelatase: TQ38_015165; uroporphyrin-III C-methyltransferase: cobA (TQ38_013140), cobA (TQ38_022835).
(2) Precorrin 2 <=> Precorrin 3A. S-Adenosyl-L-methionine + Precorrin 2 <=> S-Adenosyl-L-homocysteine + Precorrin 3A + H+ (R03948, EC 2.1.1.130). Catalysed by precorrin-2/cobalt-factor-2 C20-methyltransferase: cobI (TQ38_023160).
(3) Precorrin 3A <=> Precorrin 3B. Precorrin 3A + Oxygen + NADH + H+ <=> Precorrin 3B + NAD+ + H2O (R05217, EC 1.14.13.83). Catalysed by precorrin-3B synthase: TQ38_023150.
(4) Precorrin 3B <=> Precorrin 4. S-Adenosyl-L-methionine + Precorrin 3B <=> S-Adenosyl-L-homocysteine + Precorrin 4 (R05180, EC 2.1.1.131). Catalysed by precorrin-3B C17-methyltransferase / cobalt-factor III methyltransferase: cobJ (TQ38_023165).
(5) Precorrin 4 <=> Precorrin 5. S-Adenosyl-L-methionine + Precorrin 4 <=> S-Adenosyl-L-homocysteine + Precorrin 5 (R05181, EC 2.1.1.133). Catalysed by precorrin-4/cobalt-precorrin-4 C11-methyltransferase: cobM (TQ38_023185).
(6) Precorrin 5 <=> Precorrin 6X. Precorrin 6X + Acetate + S-Adenosyl-L-homocysteine <=> Precorrin 5 + S-Adenosyl-L-methionine + H2O (R05219, EC 2.1.1.152). Catalysed by precorrin-6A synthase: TQ38_023190.
(7) Precorrin 6X <=> Precorrin 6Y. Precorrin 6Y + NADP+ <=> Precorrin 6X + NADPH + H+ (R05150, EC 1.3.1.54). Catalysed by precorrin-6A/cobalt-precorrin-6A reductase: TQ38_023170.
(8) Precorrin 6Y <=> Precorrin 8X. 2 S-Adenosyl-L-methionine + Precorrin 6Y <=> 2 S-Adenosyl-L-homocysteine + Precorrin 8X + CO2 (R05149, EC 2.1.1.132). Catalysed by precorrin-6B C5,15-methyltransferase / cobalt-precorrin-6B C5,C15-methyltransferase: TQ38_023175.
(9) Precorrin 8X <=> Hydrogenobyrinate (R05177, EC 5.4.99.61). Catalysed by precorrin-8X/cobalt-precorrin-8 methylmutase: TQ38_023155.
(10) Hydrogenobyrinate <=> Hydrogenobyrinate a,c diamide. Hydrogenobyrinate + 2 L-Glutamine + 2 ATP + 2 H2O <=> Hydrogenobyrinate a,c diamide + 2 Orthophosphate + 2 L-Glutamate + 2 ADP (R05224, EC 6.3.5.9). Catalysed by cobyrinic acid a,c-diamide synthase: TQ38_000200.
